v4.1.2 (Halion1/dFBA-Y.lipo): Inositol phosphate metabolism
Organism: Yarrowia lipolytica
51 reactions and 18 genes.

- D-glucose 6-phosphate => 1D-myo-inositol 1-phosphate in the cytoplasm. myo-inositol-1-phosphate synthase (EC 5.5.1.4), encoded by YALI0B04312g. Reaction included due to orthology and bidirectional BLAST with S. cerevisiae gene, added by getModelFromHomology
- 1D-myo-inositol 1-phosphate + H2O => myo-inositol + phosphate in the cytoplasm. myo-inositol 1-phosphatase (EC 3.1.3.25), encoded by YALI0D04378g. PMID 10844654. Reaction included due to orthology and bidirectional BLAST with S. cerevisiae gene, added by getModelFromHomology
- ATP + 1-phosphatidyl-1D-myo-inositol => ADP + H+ + 1-phosphatidyl-1D-myo-inositol 4-phosphate in the nucleus. phosphatidylinositol 4-kinase (EC 2.7.1.67), encoded by YALI0B02376g. Reaction included due to bidirectional BLAST with S. cerevisiae gene, collapsed lipid metabolism
- ATP + 1-phosphatidyl-1D-myo-inositol 4-phosphate => ADP + H+ + 1-phosphatidyl-1D-myo-inositol 4,5-bisphosphate in the nucleus. phosphatidylinositol-4-phosphate 5-kinase, encoded by YALI0F23573g. Reaction included due to bidirectional BLAST with S. cerevisiae gene, collapsed lipid metabolism
- H2O + 1-phosphatidyl-1D-myo-inositol 4,5-bisphosphate => 1D-myo-inositol 1,4,5-trisphosphate + H+ + diglyceride in the nucleus. PI 4,5-P2 phospholipase C (EC 3.1.4.11), encoded by YALI0C04180g. PMID 17382260. Reaction included due to bidirectional BLAST with S. cerevisiae gene, collapsed lipid metabolism
- 1D-myo-inositol 1,4,5-trisphosphate + ATP + H+ => 1D-myo-inositol 1,4,5,6-tetrakisphosphate + ADP in the nucleus. inositol-1,4,5-triphosphate 6-kinase, nucleus (EC 2.7.1.151), encoded by YALI0B11286g. PMID 11956213. Reaction included due to orthology with S. cerevisiae gene, added by getModelFromHomology
- 1D-myo-inositol 1,4,5,6-tetrakisphosphate + ATP + H+ => ADP + myo-inositol 1,3,4,5,6-pentakisphosphate in the nucleus. inositol-1,4,5,6- tetrakisphosphate 3-kinase, nucleus (EC 2.7.1.151), encoded by YALI0B11286g. PMID 11956213. Reaction included due to orthology with S. cerevisiae gene, added by getModelFromHomology
- ATP + H+ + myo-inositol 1,3,4,5,6-pentakisphosphate => ADP + myo-inositol hexakisphosphate in the nucleus. inositol-1,3,4,5,6-pentakisphosphate 2-kinase (EC 2.7.1.158), encoded by YALI0E07161g. PMID 10960485. Reaction curated in iYali4.0
- 1D-myo-inositol 1,4,5-trisphosphate + ATP + H+ => 1D-myo-inositol 1,3,4,5-tetrakisphosphate + ADP in the nucleus. inositol-1,4,5-trisphosphate 3-kinase, nucleus (EC 2.7.1.151), encoded by YALI0B11286g. PMID 11956213. Reaction included due to orthology with S. cerevisiae gene, added by getModelFromHomology
- 1D-myo-inositol 1,3,4,5-tetrakisphosphate + ATP + H+ => ADP + myo-inositol 1,3,4,5,6-pentakisphosphate in the nucleus. inositol-1,3,4,5-triphosphate 6-kinase, nucleus (EC 2.7.1.151), encoded by YALI0B11286g. PMID 11956213. Reaction included due to orthology with S. cerevisiae gene, added by getModelFromHomology
- ATP + 1-phosphatidyl-1D-myo-inositol => H+ + ADP + 1-phosphatidyl-1D-myo-inositol 3-phosphate in the vacuolar membrane. phosphatidylinositol 3-kinase (EC 2.7.1.137), encoded by YALI0F09559g or YALI0E33774g. Reaction included due to bidirectional BLAST with S. cerevisiae gene, collapsed lipid metabolism
- ATP + 1-phosphatidyl-1D-myo-inositol 3-phosphate => H+ + ADP + 1-phosphatidyl-1D-myo-inositol 3,5-bisphosphate in the vacuolar membrane. 1-phosphatidylinositol-3-phosphate 5-kinase (EC 2.7.1.150), encoded by YALI0E29161g. Reaction included due to bidirectional BLAST with S. cerevisiae gene, collapsed lipid metabolism
- dihydroxyacetone phosphate <=> glyceraldehyde 3-phosphate in the cytoplasm. triose-phosphate isomerase (EC 5.3.1.1), encoded by YALI0F05214g. PMID 6759603. Reaction included due to orthology and bidirectional BLAST with S. cerevisiae gene, added by getModelFromHomology
- ATP + 1-phosphatidyl-1D-myo-inositol => H+ + ADP + 1-phosphatidyl-1D-myo-inositol 4-phosphate in the vacuolar membrane. phosphatidylinositol 4-kinase (EC 2.7.1.67), encoded by YALI0A02453g. Reaction included due to bidirectional BLAST with S. cerevisiae gene, collapsed lipid metabolism
- H2O + 1-phosphatidyl-1D-myo-inositol 4,5-bisphosphate => H+ + 1D-myo-inositol 1,4,5-trisphosphate + diglyceride in the cytoplasm. PI 4,5-P2 phospholipase C (EC 3.1.4.11), encoded by YALI0C04180g. PMID 17382260. Reaction included due to bidirectional BLAST with S. cerevisiae gene, collapsed lipid metabolism
- H2O + 1-phosphatidyl-1D-myo-inositol 3-phosphate => phosphate + 1-phosphatidyl-1D-myo-inositol in the endoplasmic reticulum membrane. PI 3-P phosphatase (EC 3.1.3.-), encoded by YALI0D05995g. PMID 22345606. Reaction included due to bidirectional BLAST with S. cerevisiae gene, collapsed lipid metabolism
- H2O + 1-phosphatidyl-1D-myo-inositol 3-phosphate => phosphate + 1-phosphatidyl-1D-myo-inositol in the Golgi membrane. PI 3-P phosphatase (EC 3.1.3.-), encoded by YALI0D05995g. PMID 22345606. Reaction included due to bidirectional BLAST with S. cerevisiae gene, collapsed lipid metabolism
- mannosylinositol phosphorylceramide A (C24) [Golgi] + 1-phosphatidyl-1D-myo-inositol [Golgi membrane] => inositol phosphomannosylinositol phosphoceramide A (C24) [Golgi] + diglyceride [Golgi membrane]. inositolphosphotransferase (EC 4.6.1.13), encoded by YALI0E16434g. Reaction included due to bidirectional BLAST with S. cerevisiae gene, collapsed lipid metabolism
- mannosylinositol phosphorylceramide A (C26) [Golgi] + 1-phosphatidyl-1D-myo-inositol [Golgi membrane] => inositol phosphomannosylinositol phosphoceramide A (C26) [Golgi] + diglyceride [Golgi membrane]. inositolphosphotransferase (EC 4.6.1.13), encoded by YALI0E16434g. Reaction included due to bidirectional BLAST with S. cerevisiae gene, collapsed lipid metabolism
- mannosylinositol phosphorylceramide B' (C24) [Golgi] + 1-phosphatidyl-1D-myo-inositol [Golgi membrane] => inositol phosphomannosylinositol phosphoceramide B' (C24) [Golgi] + diglyceride [Golgi membrane]. inositolphosphotransferase (EC 4.6.1.13), encoded by YALI0E16434g. Reaction included due to bidirectional BLAST with S. cerevisiae gene, collapsed lipid metabolism
- mannosylinositol phosphorylceramide B' (C26) [Golgi] + 1-phosphatidyl-1D-myo-inositol [Golgi membrane] => inositol phosphomannosylinositol phosphoceramide B' (C26) [Golgi] + diglyceride [Golgi membrane]. inositolphosphotransferase (EC 4.6.1.13), encoded by YALI0E16434g. Reaction included due to bidirectional BLAST with S. cerevisiae gene, collapsed lipid metabolism
- mannosylinositol phosphorylceramide B (C24) [Golgi] + 1-phosphatidyl-1D-myo-inositol [Golgi membrane] => inositol phosphomannosylinositol phosphoceramide B (C24) [Golgi] + diglyceride [Golgi membrane]. inositolphosphotransferase (EC 4.6.1.13), encoded by YALI0E16434g. Reaction included due to bidirectional BLAST with S. cerevisiae gene, collapsed lipid metabolism
- mannosylinositol phosphorylceramide B (C26) [Golgi] + 1-phosphatidyl-1D-myo-inositol [Golgi membrane] => inositol phosphomannosylinositol phosphoceramide B (C26) [Golgi] + diglyceride [Golgi membrane]. inositolphosphotransferase (EC 4.6.1.13), encoded by YALI0E16434g. Reaction included due to bidirectional BLAST with S. cerevisiae gene, collapsed lipid metabolism
- mannosylinositol phosphorylceramide C (C24) [Golgi] + 1-phosphatidyl-1D-myo-inositol [Golgi membrane] => inositol phosphomannosylinositol phosphoceramide C (C24) [Golgi] + diglyceride [Golgi membrane]. inositolphosphotransferase (EC 4.6.1.13), encoded by YALI0E16434g. Reaction included due to bidirectional BLAST with S. cerevisiae gene, collapsed lipid metabolism
- mannosylinositol phosphorylceramide C (C26) [Golgi] + 1-phosphatidyl-1D-myo-inositol [Golgi membrane] => inositol phosphomannosylinositol phosphoceramide C (C26) [Golgi] + diglyceride [Golgi membrane]. inositolphosphotransferase (EC 4.6.1.13), encoded by YALI0E16434g. Reaction included due to bidirectional BLAST with S. cerevisiae gene, collapsed lipid metabolism
- mannosylinositol phosphorylceramide D (C24) [Golgi] + 1-phosphatidyl-1D-myo-inositol [Golgi membrane] => inositol phosphomannosylinositol phosphoceramide D (C24) [Golgi] + diglyceride [Golgi membrane]. inositolphosphotransferase (EC 4.6.1.13), encoded by YALI0E16434g. Reaction included due to bidirectional BLAST with S. cerevisiae gene, collapsed lipid metabolism
- mannosylinositol phosphorylceramide D (C26) [Golgi] + 1-phosphatidyl-1D-myo-inositol [Golgi membrane] => inositol phosphomannosylinositol phosphoceramide D (C26) [Golgi] + diglyceride [Golgi membrane]. inositolphosphotransferase (EC 4.6.1.13), encoded by YALI0E16434g. Reaction included due to bidirectional BLAST with S. cerevisiae gene, collapsed lipid metabolism
- ceramide-2'-(C24) [Golgi] + 1-phosphatidyl-1D-myo-inositol [Golgi membrane] => diglyceride [Golgi membrane] + inositol-P-ceramide B'-(C24) [Golgi]. IPC synthase (EC 4.6.1.13), encoded by YALI0E16434g. Reaction included due to bidirectional BLAST with S. cerevisiae gene, collapsed lipid metabolism
- ceramide-2'-(C26) [Golgi] + 1-phosphatidyl-1D-myo-inositol [Golgi membrane] => diglyceride [Golgi membrane] + inositol-P-ceramide B'-(C26) [Golgi]. IPC synthase (EC 4.6.1.13), encoded by YALI0E16434g. Reaction included due to bidirectional BLAST with S. cerevisiae gene, collapsed lipid metabolism
- ceramide-3-(C24) [Golgi] + 1-phosphatidyl-1D-myo-inositol [Golgi membrane] => diglyceride [Golgi membrane] + inositol-P-ceramide C-(C24) [Golgi]. IPC synthase (EC 4.6.1.13), encoded by YALI0E16434g. Reaction included due to bidirectional BLAST with S. cerevisiae gene, collapsed lipid metabolism
- ceramide-3-(C26) [Golgi] + 1-phosphatidyl-1D-myo-inositol [Golgi membrane] => diglyceride [Golgi membrane] + inositol-P-ceramide C-(C26) [Golgi]. IPC synthase (EC 4.6.1.13), encoded by YALI0E16434g. Reaction included due to bidirectional BLAST with S. cerevisiae gene, collapsed lipid metabolism
- ceramide-1-(C24) [Golgi] + 1-phosphatidyl-1D-myo-inositol [Golgi membrane] => diglyceride [Golgi membrane] + inositol-P-ceramide A-(C24) [Golgi]. IPC synthase (EC 4.6.1.13), encoded by YALI0E16434g. Reaction included due to bidirectional BLAST with S. cerevisiae gene, collapsed lipid metabolism
- ceramide-1-(C26) [Golgi] + 1-phosphatidyl-1D-myo-inositol [Golgi membrane] => diglyceride [Golgi membrane] + inositol-P-ceramide A-(C26) [Golgi]. IPC synthase (EC 4.6.1.13), encoded by YALI0E16434g. Reaction included due to bidirectional BLAST with S. cerevisiae gene, collapsed lipid metabolism
- ceramide-2-(C24) [Golgi] + 1-phosphatidyl-1D-myo-inositol [Golgi membrane] => diglyceride [Golgi membrane] + inositol-P-ceramide B-(C24) [Golgi]. IPC synthase (EC 4.6.1.13), encoded by YALI0E16434g. Reaction included due to bidirectional BLAST with S. cerevisiae gene, collapsed lipid metabolism
- ceramide-2-(C26) [Golgi] + 1-phosphatidyl-1D-myo-inositol [Golgi membrane] => diglyceride [Golgi membrane] + inositol-P-ceramide B-(C26) [Golgi]. IPC synthase (EC 4.6.1.13), encoded by YALI0E16434g. Reaction included due to bidirectional BLAST with S. cerevisiae gene, collapsed lipid metabolism
- ceramide-4-(C24) [Golgi] + 1-phosphatidyl-1D-myo-inositol [Golgi membrane] => diglyceride [Golgi membrane] + inositol-P-ceramide D-(C24) [Golgi]. IPC synthase (EC 4.6.1.13), encoded by YALI0E16434g. Reaction included due to bidirectional BLAST with S. cerevisiae gene, collapsed lipid metabolism
- ceramide-4-(C26) [Golgi] + 1-phosphatidyl-1D-myo-inositol [Golgi membrane] => diglyceride [Golgi membrane] + inositol-P-ceramide D-(C26) [Golgi]. IPC synthase (EC 4.6.1.13), encoded by YALI0E16434g. Reaction included due to bidirectional BLAST with S. cerevisiae gene, collapsed lipid metabolism
- ATP + 1-phosphatidyl-1D-myo-inositol => H+ + ADP + 1-phosphatidyl-1D-myo-inositol 4-phosphate in the Golgi membrane. phosphatidylinositol 4-kinase (EC 2.7.1.67), encoded by YALI0E15180g and YALI0B02376g. Reaction included due to bidirectional BLAST with S. cerevisiae gene, collapsed lipid metabolism
- H2O + 1-phosphatidyl-1D-myo-inositol 4-phosphate => phosphate + 1-phosphatidyl-1D-myo-inositol in the Golgi membrane. PI 4-P phosphatase (EC 3.1.3.-), encoded by YALI0D05995g. PMID 22345606. Reaction included due to bidirectional BLAST with S. cerevisiae gene, collapsed lipid metabolism
- H2O + 1-phosphatidyl-1D-myo-inositol 3,5-bisphosphate => phosphate + 1-phosphatidyl-1D-myo-inositol 3-phosphate in the cell envelope. PI 3,5-P2 phosphatase (EC 3.1.3.-, 3.1.3.36), encoded by YALI0D06413g. PMID 22345606. Reaction included due to bidirectional BLAST with S. cerevisiae gene, collapsed lipid metabolism
- H2O + 1-phosphatidyl-1D-myo-inositol 3-phosphate => phosphate + 1-phosphatidyl-1D-myo-inositol in the cell envelope. PI 3-P phosphatase (EC 3.1.3.-, 3.1.3.36), encoded by YALI0D06413g. PMID 22345606. Reaction included due to bidirectional BLAST with S. cerevisiae gene, collapsed lipid metabolism
- ATP + 1-phosphatidyl-1D-myo-inositol => H+ + ADP + 1-phosphatidyl-1D-myo-inositol 4-phosphate in the cell envelope. phosphatidylinositol 4-kinase (EC 2.7.1.67), encoded by YALI0E28153g or YALI0A02453g. Reaction included due to bidirectional BLAST with S. cerevisiae gene, collapsed lipid metabolism
- ATP + 1-phosphatidyl-1D-myo-inositol 4-phosphate => H+ + ADP + 1-phosphatidyl-1D-myo-inositol 4,5-bisphosphate in the cell envelope. phosphatidylinositol-4-phosphate 5-kinase, encoded by YALI0F23573g. Reaction included due to bidirectional BLAST with S. cerevisiae gene, collapsed lipid metabolism
- H2O + 1-phosphatidyl-1D-myo-inositol 4,5-bisphosphate => phosphate + 1-phosphatidyl-1D-myo-inositol 4-phosphate in the cell envelope. PI 4,5-P2 phosphatase (EC 3.1.3.-, 3.1.3.36), encoded by YALI0D06413g. PMID 22345606. Reaction included due to bidirectional BLAST with S. cerevisiae gene, collapsed lipid metabolism
- H2O + 1-phosphatidyl-1D-myo-inositol 4-phosphate => phosphate + 1-phosphatidyl-1D-myo-inositol in the cell envelope. PI 4-P phosphatase (EC 3.1.3.-, 3.1.3.36), encoded by YALI0D06413g. PMID 22345606. Reaction included due to bidirectional BLAST with S. cerevisiae gene, collapsed lipid metabolism
- H2O + 1-phosphatidyl-1D-myo-inositol 3,5-bisphosphate => phosphate + 1-phosphatidyl-1D-myo-inositol 3-phosphate in the cytoplasm. PI 3,5-P2 phosphatase (EC 3.1.3.-, 3.1.3.36), encoded by YALI0D06413g. PMID 22345606. Reaction included due to bidirectional BLAST with S. cerevisiae gene, collapsed lipid metabolism
- H2O + 1-phosphatidyl-1D-myo-inositol 3-phosphate => phosphate + 1-phosphatidyl-1D-myo-inositol in the cytoplasm. PI 3-P phosphatase (EC 3.1.3.-, 3.1.3.36, 3.1.3.64), encoded by YALI0D06413g. PMID 22345606. Reaction included due to bidirectional BLAST with S. cerevisiae gene, collapsed lipid metabolism
- H2O + 1-phosphatidyl-1D-myo-inositol 4,5-bisphosphate => phosphate + 1-phosphatidyl-1D-myo-inositol 4-phosphate in the cytoplasm. PI 4,5-P2 phosphatase (EC 3.1.3.-, 3.1.3.36), encoded by YALI0D06413g. PMID 22345606. Reaction included due to bidirectional BLAST with S. cerevisiae gene, collapsed lipid metabolism
- H2O + 1-phosphatidyl-1D-myo-inositol 4-phosphate => phosphate + 1-phosphatidyl-1D-myo-inositol in the cytoplasm. PI 4-P phosphatase (EC 3.1.3.-, 3.1.3.36), encoded by YALI0D06413g. PMID 22345606. Reaction included due to bidirectional BLAST with S. cerevisiae gene, collapsed lipid metabolism
- H2O + 1-phosphatidyl-1D-myo-inositol 4,5-bisphosphate => phosphate + 1-phosphatidyl-1D-myo-inositol 4-phosphate in the endoplasmic reticulum membrane. PI 4,5-P2 phosphatase (EC 3.1.3.36), encoded by YALI0F12177g. PMID 22345606. Reaction included due to bidirectional BLAST with S. cerevisiae gene, collapsed lipid metabolism
- H2O + 1-phosphatidyl-1D-myo-inositol 4-phosphate => phosphate + 1-phosphatidyl-1D-myo-inositol in the endoplasmic reticulum membrane. PI 4-P phosphatase (EC 3.1.3.-), encoded by YALI0D05995g. PMID 22345606. Reaction included due to bidirectional BLAST with S. cerevisiae gene, collapsed lipid metabolism